GCF_022693425.1 (pascalaldo/bigg_models_data): Valine, leucine and isoleucine degradation
Organism: an organism or community that the file does not name
3 reactions and 3 genes.
The model file names no subsystems; reactions are grouped by the subsystem or pathway that their identifiers have in BiGG, VMH, KEGG or MetaCyc, so a group may be only a fragment of its pathway.

1. 2 Methylprop 2 enoyl CoA  2 Methylbut 2 enoyl CoA (ECOAH9ir), EC 4.2.1.17
   Trans-2-Methylbut-2-enoyl-CoA + H2O => (S)-3-Hydroxy-2-methylbutyryl-CoA  (cytosol)
   Genes: CLOINNGCF_022693425_19900
   Rhea 31119, 31120; KEGG R04204; MetaNetX MNXR97894

2. 3 hydroxyacyl CoA dehydrogenase  2 Methylacetoacetyl CoA (HACD9), EC 1.1.1.178, 1.1.1.35
   (S)-3-Hydroxy-2-methylbutyryl-CoA + NAD+ <=> 2-Methyl-3-acetoacetyl-CoA + H+ + NADH  (cytosol)
   Genes: CLOINNGCF_022693425_18465
   Rhea 13281, 13282; KEGG R04203; MetaNetX MNXR100550

3. 2-Methylacetyl-CoA thiolase (MACCOAT), EC 2.3.1.16, 2.3.1.9
   2-Methyl-3-acetoacetyl-CoA + CoA => Acetyl-CoA + Propanoyl-CoA  (cytosol)
   Genes: CLOINNGCF_022693425_19925
   Rhea 30719, 30720; KEGG R00927; MetaNetX MNXR95195

Genes: CLOINNGCF_022693425_19900, CLOINNGCF_022693425_18465, CLOINNGCF_022693425_19925